One subsystem of Path2Models BMID000000141795, a genome-scale metabolic model of Thermococcus gammatolerans (strain DSM 15229 / JCM 11827 / EJ3): 36 reactions and 58 genes.
The model assigns no subsystems; reactions are grouped by the KEGG pathway of their KEGG reaction, so a group may be only a fragment of its pathway. Arrows are two-way because the pipeline did not curate directions.

reaction | equation | compartment | EC | gene rule | PMID
D-fructose-1,6-bisphosphate D-glyceraldehyde-3-phosphate-lyase (glycerone-phosphate-forming) | D-fructofuranose 1,6-bisphosphate(4-) <-> D-glyceraldehyde 3-phosphate + glycerone phosphate | intracellular | 4.1.2.13 | fbp or fba or MetaCyc_GHFT_1785_MONOMER | -
D-glyceraldehyde-3-phosphate aldose-ketose-isomerase | glycerone phosphate <-> D-glyceraldehyde 3-phosphate | intracellular | 5.3.1.1 | tpiA or MetaCyc_GHFT_317_MONOMER | -
D-glyceraldehyde-3-phosphate:NAD+ oxidoreductase (phosphorylating) | H(+) + NADH(2-) + 3-phosphonato-D-glyceroyl phosphate(4-) <-> D-glyceraldehyde 3-phosphate + NAD(+) + phosphate | intracellular | 1.2.1.12, 1.2.1.13, 1.2.1.59 | TGAM_RS08445 | -
D-glyceraldehyde-3-phosphate:NADP+ oxidoreductase (phosphorylating) | H(+) + 3-phosphonato-D-glyceroyl phosphate(4-) + NADPH <-> NADP(+) + D-glyceraldehyde 3-phosphate + phosphate | intracellular | 1.2.1.13, 1.2.1.59 | TGAM_RS08445 or MetaCyc_GHFT_1698_MONOMER | -
D-glyceraldehyde-3-phosphate:ferredoxin oxidoreductase | 2 H(+) + 3-phospho-D-glycerate + 2 reduced ferredoxin <-> 2 oxidized ferredoxin + H2O + D-glyceraldehyde 3-phosphate | intracellular | 1.2.7.5, 1.2.7.6 | gor or TGAM_RS03760 or aor | -
D-glyceraldehyde 3-phosphate:NADP+ oxidoreductase | H2O + NADP(+) + D-glyceraldehyde 3-phosphate <-> 2 H(+) + 3-phospho-D-glycerate + NADPH | intracellular | 1.2.1.9 | gor or TGAM_RS03760 or aor | -
2-Phospho-D-glycerate 2,3-phosphomutase | 3-phospho-D-glycerate <-> 2-phospho-D-glycerate | intracellular | 5.4.2.1, 5.4.2.4 | TGAM_RS03745 or MetaCyc_GHFT_751_MONOMER | -
2-phospho-D-glycerate hydro-lyase (phosphoenolpyruvate-forming) | H2O + phosphoenolpyruvate <-> 2-phospho-D-glycerate | intracellular | 4.2.1.11 | eno or TGAM_RS09950 or MetaCyc_GHFT_77_MONOMER | -
ATP:3-phospho-D-glycerate 1-phosphotransferase | 3-phosphonato-D-glyceroyl phosphate(4-) + ADP <-> 3-phospho-D-glycerate + ATP | intracellular | 2.7.2.3 | TGAM_RS06675 or MetaCyc_GHFT_1345_MONOMER | -
pyruvate:ferredoxin 2-oxidoreductase (CoA-acetylating) | H(+) + CO(2) + reduced ferredoxin + acetyl-CoA(4-) <-> CoA + oxidized ferredoxin + pyruvate | intracellular | 1.2.7.-, 1.2.7.1 | porB or porA or porD or TGAM_RS01335 or porA or TGAM_RS01350 or MetaCyc_GHFT_265_MONOMER or MetaCyc_GHFT_266_MONOMER or MetaCyc_GHFT_267_MONOMER or MetaCyc_GHFT_271_MONOMER | -
ATP:pyruvate 2-O-phosphotransferase | pyruvate + ATP <-> H(+) + ADP + phosphoenolpyruvate | intracellular | 2.7.1.40 | pyk or ndk or ppsA or MetaCyc_GHFT_1579_MONOMER | -
GTP:oxaloacetate carboxy-lyase (adding GTP;phosphoenolpyruvate-forming) | H(+) + oxaloacetate + GTP <-> CO(2) + GDP(2-) + phosphoenolpyruvate | intracellular | 4.1.1.32 | TGAM_RS08950 or MetaCyc_GHFT_1803_MONOMER | -
ITP:oxaloacetate carboxy-lyase (adding ITP; phosphoenolpyruvate-forming) | H(+) + CO(2) + phosphoenolpyruvate + IDP <-> ITP(3-) + oxaloacetate | intracellular | 4.1.1.32, 4.1.1.49 | TGAM_RS08950 | -
ATP:oxaloacetate carboxy-lyase (transphosphorylating;phosphoenolpyruvate-forming) | CO(2) + ADP + phosphoenolpyruvate <-> ATP + oxaloacetate | intracellular | 4.1.1.49 | TGAM_RS08950 | -
pyruvate:thiamin diphosphate acetaldehydetransferase (decarboxylating) | H(+) + H(+) + pyruvate + Thiamine diphosphate <-> CO(2) + 2-Hydroxyethyl-ThPP | intracellular | 1.2.4.1, 2.2.1.6, 4.1.1.1 | porB or porA or porD or TGAM_RS01335 or porA or TGAM_RS01350 | -
R03270 | H(+) + [Dihydrolipoyllysine-residue acetyltransferase] S-acetyldihydrolipoyllysine + Thiamine diphosphate <-> 2-Hydroxyethyl-ThPP + Enzyme N6-(lipoyl)lysine | intracellular | 1.2.4.1 | porB or porA or porD or TGAM_RS01335 or porA or TGAM_RS01350 | -
enzyme N6-(dihydrolipoyl)lysine:NAD+ oxidoreductase | H(+) + NADH(2-) + Enzyme N6-(lipoyl)lysine <-> dihydrolipoylprotein + NAD(+) | intracellular | 1.8.1.4 | TGAM_RS06960 or TGAM_RS06965 or TGAM_RS06970 or TGAM_RS06985 or TGAM_RS06990 or TGAM_RS06995 or TGAM_RS07000 or porB or porA or porD or TGAM_RS01335 or porA or TGAM_RS01350 | -
acetyl-CoA:enzyme N6-(dihydrolipoyl)lysine S-acetyltransferase | dihydrolipoylprotein + acetyl-CoA(4-) <-> CoA + [Dihydrolipoyllysine-residue acetyltransferase] S-acetyldihydrolipoyllysine | intracellular | 2.3.1.12 | porB or porA or porD or TGAM_RS01335 or porA or TGAM_RS01350 | -
ethanol:NAD+ oxidoreductase | H(+) + NADH(2-) + acetaldehyde <-> ethanol + NAD(+) | intracellular | 1.1.1.1, 1.1.1.6, 1.1.1.71, 1.1.1.78 | - | -
D-Fructose-1,6-bisphosphate 1-phosphohydrolase | H2O + D-fructofuranose 1,6-bisphosphate(4-) <-> beta-D-fructofuranose 6-phosphate(2-) + phosphate | intracellular | 3.1.3.11 | fbp or TGAM_RS04175 or pfkC or MetaCyc_GHFT_125_MONOMER | -
alpha-D-Glucose 6-phosphate ketol-isomerase | beta-D-fructofuranose 6-phosphate(2-) <-> alpha-D-glucose 6-phosphate(2-) | intracellular | 5.3.1.9 | pgiA or MetaCyc_GHFT_1102_MONOMER | -
alpha-D-Glucose 1-phosphate 1,6-phosphomutase | alpha-D-glucose 6-phosphate(2-) <-> alpha-D-glucose 1-phosphate(2-) | intracellular | 5.4.2.10, 5.4.2.2, 5.4.2.5, 5.4.2.6, 5.4.2.8 | glmM or MetaCyc_GHFT_833_MONOMER | -
alpha-D-Glucose 6-phosphate ketol-isomerase | alpha-D-glucose 6-phosphate(2-) <-> beta-D-glucose 6-phosphate(2-) | intracellular | 5.1.3.15, 5.3.1.9 | pgiA | -
D-glucose-6-phosphate aldose-ketose-isomerase | beta-D-fructofuranose 6-phosphate(2-) <-> beta-D-glucose 6-phosphate(2-) | intracellular | 5.3.1.9 | pgiA or MetaCyc_GHFT_1102_MONOMER | -
ADP:D-glucose 6-phosphotransferase | H(+) + AMP + beta-D-glucose 6-phosphate(2-) <-> beta-D-glucose + ADP | intracellular | 2.7.1.147 | TGAM_RS04175 or pfkC or MetaCyc_GHFT_838_MONOMER | -
ATP:beta-D-glucose 6-phosphotransferase | H(+) + beta-D-glucose 6-phosphate(2-) + ADP <-> beta-D-glucose + ATP | intracellular | 2.7.1.1, 2.7.1.2 | TGAM_RS04175 or pfkC | -
Polyphosphate:D-glucose 6-phosphotransferase | beta-D-glucose + an oligophosphate <-> an oligophosphate + beta-D-glucose 6-phosphate(2-) | intracellular | 2.7.1.63 | TGAM_RS04175 or pfkC | -
Polyphosphate:D-glucose 6-phosphotransferase | an oligophosphate + alpha-D-glucose <-> an oligophosphate + alpha-D-glucose 6-phosphate(2-) | intracellular | 2.7.1.63 | TGAM_RS04175 or pfkC | -
ADP:D-glucose 6-phosphotransferase | H(+) + AMP + alpha-D-glucose 6-phosphate(2-) <-> ADP + alpha-D-glucose | intracellular | 2.7.1.147 | TGAM_RS04175 or pfkC | -
ATP:alpha-D-glucose 6-phosphotransferase | H(+) + alpha-D-glucose 6-phosphate(2-) + ADP <-> ATP + alpha-D-glucose | intracellular | 2.7.1.1, 2.7.1.2 | TGAM_RS04175 or pfkC | -
alpha-D-Glucose 6-phosphate phosphohydrolase | H2O + alpha-D-glucose 6-phosphate(2-) <-> phosphate + alpha-D-glucose | intracellular | 3.1.3.9 | TGAM_RS04175 or pfkC | -
D-glucose 1-epimerase | beta-D-glucose <-> alpha-D-glucose | intracellular | 5.1.3.3 | - | -
ADP:D-fructose-6-phosphate 1-phosphotransferase | H(+) + AMP + D-fructofuranose 1,6-bisphosphate(4-) <-> ADP + beta-D-fructofuranose 6-phosphate(2-) | intracellular | 2.7.1.146 | TGAM_RS04175 or pfkC or fbp or MetaCyc_GHFT_1492_MONOMER | -
ATP:D-fructose-6-phosphate 1-phosphotransferase | H(+) + D-fructofuranose 1,6-bisphosphate(4-) + ADP <-> ATP + beta-D-fructofuranose 6-phosphate(2-) | intracellular | 2.7.1.11 | fbp or TGAM_RS04175 or pfkC | -
Acetate:CoA ligase (ADP-forming) | CoA + acetate + ATP <-> acetyl-CoA(4-) + ADP + phosphate | intracellular | 6.2.1.13 | acs or TGAM_RS06520 or acs or MetaCyc_GHFT_222_MONOMER or MetaCyc_GHFT_290_MONOMER or MetaCyc_GHFT_437_MONOMER or MetaCyc_GHFT_761_MONOMER or MetaCyc_GHFT_762_MONOMER or MetaCyc_GHFT_1227_MONOMER or MetaCyc_GHFT_1314_MONOMER | -
Acetate:CoA ligase (AMP-forming) | diphosphate(3-) + AMP + acetyl-CoA(4-) <-> CoA + acetate + ATP | intracellular | 6.2.1.1 | acs or acs or TGAM_RS06520 or MetaCyc_GHFT_234_MONOMER | -

Genes: fbp, fba, MetaCyc_GHFT_1785_MONOMER, acs, TGAM_RS06520, MetaCyc_GHFT_222_MONOMER, MetaCyc_GHFT_290_MONOMER, MetaCyc_GHFT_437_MONOMER, MetaCyc_GHFT_761_MONOMER, MetaCyc_GHFT_762_MONOMER, MetaCyc_GHFT_1227_MONOMER, MetaCyc_GHFT_1314_MONOMER, pyk, ndk, ppsA, MetaCyc_GHFT_1579_MONOMER, eno, TGAM_RS09950, MetaCyc_GHFT_77_MONOMER, TGAM_RS03745, MetaCyc_GHFT_751_MONOMER, tpiA, MetaCyc_GHFT_317_MONOMER, TGAM_RS04175, pfkC, MetaCyc_GHFT_125_MONOMER, pgiA, MetaCyc_GHFT_1102_MONOMER, glmM, MetaCyc_GHFT_833_MONOMER, TGAM_RS06675, MetaCyc_GHFT_1345_MONOMER, TGAM_RS08950, MetaCyc_GHFT_1803_MONOMER, TGAM_RS08445, MetaCyc_GHFT_1698_MONOMER, gor, TGAM_RS03760, aor, porB, porA, porD, TGAM_RS01335, TGAM_RS01350, MetaCyc_GHFT_265_MONOMER, MetaCyc_GHFT_266_MONOMER, MetaCyc_GHFT_267_MONOMER, MetaCyc_GHFT_271_MONOMER, MetaCyc_GHFT_234_MONOMER, MetaCyc_GHFT_1492_MONOMER, MetaCyc_GHFT_838_MONOMER, TGAM_RS06960, TGAM_RS06965, TGAM_RS06970, TGAM_RS06985, TGAM_RS06990, TGAM_RS06995, TGAM_RS07000

Subsystem: Glycolysis / Gluconeogenesis